Streptomycin biosynthesis in Bifidobacterium angulatum DSM 20098 = JCM 7096
Subsystem of KBase model GCF_001025155.1, a genome-scale metabolic model of Bifidobacterium angulatum DSM 20098 = JCM 7096. It holds 5 reactions and 2 genes.
The model file names no subsystems; reactions are grouped by the subsystem or pathway that their identifiers have in BiGG, VMH, KEGG or MetaCyc, so a group may be only a fragment of its pathway.

reaction | equation | compartment | EC | gene rule | PMID
rxn00883_c0: 1D-myo-Inositol 3-phosphate phosphohydrolase | H2O + Inositol 3-phosphate => Phosphate + L-Inositol | cytosol | 3.1.3.25 | BBAG_RS02365 | -
rxn01675_c0: dTTP:alpha-D-glucose-1-phosphate thymidylyltransferase | Glucose-1-phosphate + TTP => PPi + dTDPglucose | cytosol | 2.7.7.24 | - | -
rxn01997_c0: dTDPglucose 4,6-hydro-lyase | dTDPglucose => H2O + dTDP-4-oxo-6-deoxy-D-glucose | cytosol | 4.2.1.46 | rfbB [BBAG_RS07455] | -
rxn02000_c0: dTDP-4-dehydro-6-deoxy-D-glucose 3,5-epimerase | dTDP-4-oxo-6-deoxy-D-glucose => dTDP-4-oxo-L-rhamnose | cytosol | 5.1.3.13 | - | -
rxn02003_c0: dTDP-6-deoxy-L-mannose:NADP+ 4-oxidoreductase | NADPH + H+ + dTDP-4-oxo-L-rhamnose => NADP + dTDP-rhamnose | cytosol | 1.1.1.133 | - | -